One subsystem of Path2Models BMID000000141872, a genome-scale metabolic model of Burkholderia sp. YI23: 4 reactions and 2 genes.
The model assigns no subsystems; reactions are grouped by the KEGG pathway of their KEGG reaction, so a group may be only a fragment of its pathway. Arrows are two-way because the pipeline did not curate directions.

- 2 5'-deoxyadenosine + 2 L-methionine zwitterion + a [lipoyl-carrier protein] N6-lipoyl-L-lysine <=> 2 S-adenosyl-L-methionine + Protein N6-(octanoyl)lysine + 2 a sulfur acceptor in the intracellular. protein N6-(octanoyl)lysine:sulfur sulfurtransferase (EC 2.8.1.8), encoded by BYI23_A001660. KEGG R07767.
- apoprotein + octanoyl-[acyl-carrier protein] <=> Protein N6-(octanoyl)lysine + holo-[acyl-carrier protein] in the intracellular. octanoyl-[acp]:protein N6-octanoyltransferase (EC 2.3.1.181), encoded by BYI23_A001650. KEGG R07766.
- holo-[acyl-carrier protein] + a [lipoyl-carrier protein] N6-lipoyl-L-lysine <=> Lipoyl-[acp] + apoprotein in the intracellular. lipoyl-[acp]:protein N6-lipoyltransferase (EC 2.3.1.181), encoded by BYI23_A001650. KEGG R07769.
- 2 5'-deoxyadenosine + 2 L-methionine zwitterion + Lipoyl-[acp] <=> 2 S-adenosyl-L-methionine + 2 a sulfur acceptor + octanoyl-[acyl-carrier protein] in the intracellular. octanoyl-[acp]:sulfur sulfurtransferase (EC 2.8.1.8), encoded by BYI23_A001660. KEGG R07768.

Subsystem: Lipoic acid metabolism